ectoine biosynthesis in an organism or community that the file does not name
Subsystem of GCA_001729785.1 (dienerlab/2026_strain_course), a genome-scale metabolic model of an organism or community that the file does not name. It holds 3 reactions and 8 genes.

reaction | equation | compartment | EC | gene rule | PMID
ATP:L-aspartate 4-phosphotransferase | ATP + L-Aspartate <-> ADP + 4-Phospho-L-aspartate | cytosol | 2.7.2.4 | CP017183_1_272 or CP017183_1_4194 or CP017183_1_638 | -
L-Aspartate-4-semialdehyde:NADP+ oxidoreductase (phosphorylating) | Phosphate + NADP + L-Aspartate4-semialdehyde <-> H+ + NADPH + 4-Phospho-L-aspartate | cytosol | 1.2.1.11 | CP017183_1_3003 or CP017183_1_4015 | -
L-2,4-diaminobutyrate:2-oxoglutarate 4-aminotransferase | L-Glutamate + L-Aspartate4-semialdehyde <-> 2-Oxoglutarate + L-2,4-Diaminobutyrate | cytosol | 2.6.1.76 | CP017183_1_2846 or CP017183_1_3708 or CP017183_1_4037 | -